A KEGG organism pathway
Organism: Fusobacterium polymorphum (Prokaryotes > Bacteria > Fusobacteriota > Fusobacterium) (part 2 of 2)
Derived from the reference map by orthology, which does not show that the pathway is active here.

[Further reactions]
- trans,trans-Farnesyl diphosphate <=> di-trans,poly-cis-Undecaprenyl diphosphate. trans,trans-Farnesyl diphosphate + 8 Isopentenyl diphosphate <=> di-trans,poly-cis-Undecaprenyl diphosphate + 8 Diphosphate (R06447, EC 2.5.1.31). Catalysed by undecaprenyl diphosphate synthase: uppS (ERS445057_00863).
- Acyl-carrier protein + Malonyl-CoA <=> Malonyl-[acyl-carrier protein]. Malonyl-CoA + Acyl-carrier protein <=> CoA + Malonyl-[acyl-carrier protein] (R01626, EC 2.3.1.39). Catalysed by [acyl-carrier-protein] S-malonyltransferase: fabD (ERS445057_00573).
- Acetyl-CoA <=> Malonyl-CoA. ATP + Acetyl-CoA + HCO3- <=> ADP + Orthophosphate + Malonyl-CoA (R00742, EC 6.4.1.2). Catalysed by acetyl-CoA carboxylase carboxyl transferase subunit alpha: accA (ERS445057_01934); acetyl-CoA carboxylase carboxyl transferase subunit beta: accD (ERS445057_01935).
- Acetaldehyde <=> Acetate. Acetaldehyde + NAD+ + H2O <=> Acetate + NADH + H+ (R00710, EC 1.2.1.3). Catalysed by aldehyde dehydrogenase (NAD+): aldA (ERS445057_01841).
- Malonyl-CoA <=> Dodecanoyl-[acyl-carrier protein]. Malonyl-CoA + Acetyl-CoA <=> Dodecanoyl-[acyl-carrier protein] (R11671). Catalysed by 3-oxoacyl-[acyl-carrier protein] reductase: fabG_2 (ERS445057_01802); [acyl-carrier-protein] S-malonyltransferase: fabD.
- L-Aspartate <=> Oxaloacetate. L-Aspartate + 2-Oxoglutarate <=> Oxaloacetate + L-Glutamate (R00355, EC 2.6.1.1). Catalysed by aspartate aminotransferase: ERS445057_01044.
- Oxaloacetate <=> Phosphoenolpyruvate. ATP + Oxaloacetate <=> ADP + Phosphoenolpyruvate + CO2 (R00341, EC 4.1.1.49). Catalysed by phosphoenolpyruvate carboxykinase (ATP): pckA (ERS445057_01076).
- Phosphoenolpyruvate + Glycerone <=> Pyruvate + Glycerone phosphate (R01012, EC 2.7.1.121). Catalysed by phosphoenolpyruvate---glycerone phosphotransferase subunit DhaK: dhaK (ERS445057_00522).
- Pyruvate <=> Phosphoenolpyruvate. ATP + Pyruvate <=> ADP + Phosphoenolpyruvate (R00200, EC 2.7.1.40). Catalysed by pyruvate kinase: pykF (ERS445057_00288).
- Pyruvate <=> Acetyl-CoA. 2 Reduced ferredoxin + Acetyl-CoA + CO2 + 2 H+ <=> 2 Oxidized ferredoxin + Pyruvate + CoA (R01196, EC 1.2.7.1). Catalysed by pyruvate-ferredoxin/flavodoxin oxidoreductase: porA_1 (ERS445057_01024), porA_2 (ERS445057_02027).
- L-Tyrosine <=> 3-(4-Hydroxyphenyl)pyruvate. L-Tyrosine + 2-Oxoglutarate <=> 3-(4-Hydroxyphenyl)pyruvate + L-Glutamate (R00734, EC 2.6.1.1, 2.6.1.57). Catalysed by aspartate aminotransferase: ERS445057_01044; aromatic-amino-acid transaminase: tyrB.
- Dimethylallyl diphosphate <=> tRNA containing 6-isopentenyladenosine. Dimethylallyl diphosphate + tRNA adenine <=> Diphosphate + tRNA containing 6-isopentenyladenosine (R01122, EC 2.5.1.75). Catalysed by tRNA dimethylallyltransferase: miaA (ERS445057_02206).
- Dimethylallyl diphosphate <=> 1-Hydroxy-2-methyl-2-butenyl 4-diphosphate. Dimethylallyl diphosphate + 2 Oxidized ferredoxin + H2O <=> 1-Hydroxy-2-methyl-2-butenyl 4-diphosphate + 2 Reduced ferredoxin + 2 H+ (R08210, EC 1.17.7.4). Catalysed by 4-hydroxy-3-methylbut-2-en-1-yl diphosphate reductase: rpsA.
- 3-Phospho-D-glycerate <=> 3-Phospho-D-glyceroyl phosphate. ATP + 3-Phospho-D-glycerate <=> ADP + 3-Phospho-D-glyceroyl phosphate (R01512, EC 2.7.2.3). Catalysed by phosphoglycerate kinase: pgk (ERS445057_01608).
- 3-Phospho-D-glycerate <=> 3-Phosphonooxypyruvate. 3-Phospho-D-glycerate + NAD+ <=> 3-Phosphonooxypyruvate + NADH + H+ (R01513, EC 1.1.1.95). Catalysed by D-3-phosphoglycerate dehydrogenase / 2-oxoglutarate reductase: hprA (ERS445057_00606).
- L-Serine <=> Pyruvate. L-Serine <=> Pyruvate + Ammonia (R00220, EC 4.3.1.17, 4.3.1.19). Catalysed by L-serine dehydratase: sdaB (ERS445057_01093); threonine dehydratase: tdcB_1 (ERS445057_02023), tdcB_2 (ERS445057_02336).
- L-Cystathionine <=> L-Homocysteine. L-Cystathionine + H2O <=> L-Homocysteine + Ammonia + Pyruvate (R01286, EC 4.4.1.13). Catalysed by cysteine-S-conjugate beta-lyase: patB_1 (ERS445057_01487), patB_2 (ERS445057_01631), patB_3 (ERS445057_01638).
- L-Homocysteine <=> L-Methionine. 5-Methyltetrahydrofolate + L-Homocysteine <=> Tetrahydrofolate + L-Methionine (R00946, EC 2.1.1.13). Catalysed by 5-methyltetrahydrofolate--homocysteine methyltransferase: metH (ERS445057_00587).
- 2-(2'-Methylthio)ethylmalic acid <=> 3-(2'-Methylthio)ethylmalic acid (R08620, EC 4.2.1.170). Catalysed by 3-isopropylmalate/(R)-2-methylmalate dehydratase large subunit: leuC.
- 2-Oxo-5-methylthiopentanoic acid <=> Homomethionine. 2-Oxo-5-methylthiopentanoic acid + L-Amino acid <=> Homomethionine + 2-Oxo acid (R08622, EC 2.6.1.-). Catalysed by branched-chain amino acid aminotransferase: ilvE.
- 2-Phospho-D-glycerate <=> Phosphoenolpyruvate. 2-Phospho-D-glycerate <=> Phosphoenolpyruvate + H2O (R00658, EC 4.2.1.11). Catalysed by enolase 1/2/3: eno (ERS445057_00289).
- 2-Phospho-D-glycerate <=> 3-Phospho-D-glycerate (R01518, EC 5.4.2.11). Catalysed by 2,3-bisphosphoglycerate-dependent phosphoglycerate mutase: gpmA (ERS445057_01512).
- Ammonia <=> L-Glutamine. L-Glutamine + H2O <=> L-Glutamate + Ammonia (R00256, EC 3.5.1.2, 6.3.5.5). Catalysed by glutaminase: glsA (ERS445057_02020); carbamoyl-phosphate synthase large subunit: carB; carbamoyl-phosphate synthase small subunit: carA.
- ATP + Glycerol <=> ADP + sn-Glycerol 3-phosphate (R00847, EC 2.7.1.30). Catalysed by glycerol kinase: glpK (ERS445057_00523).
- Links D-Glyceraldehyde and D-Glycerate. D-Glyceraldehyde + NAD+ + H2O <=> D-Glycerate + NADH + H+ (R01752, EC 1.2.1.3). Catalysed by aldehyde dehydrogenase (NAD+): aldA.
- Links Triacylglycerol and 1,2-Diacyl-sn-glycerol. Triacylglycerol + H2O <=> 1,2-Diacyl-sn-glycerol + Fatty acid (R02250, EC 3.1.1.3). Catalysed by triacylglycerol lipase: ERS445057_01814.
- CDP-diacylglycerol <=> Phosphatidylserine. CDP-diacylglycerol + L-Serine <=> CMP + Phosphatidylserine (R01800, EC 2.7.8.8). Catalysed by CDP-diacylglycerol---serine O-phosphatidyltransferase: ERS445057_01236.
- Phosphatidylserine <=> Phosphatidylethanolamine. Phosphatidylserine <=> Phosphatidylethanolamine + CO2 (R02055, EC 4.1.1.65). Catalysed by phosphatidylserine decarboxylase: psd (ERS445057_00802).
- Phosphatidate <=> CDP-diacylglycerol. CTP + Phosphatidate <=> Diphosphate + CDP-diacylglycerol (R01799, EC 2.7.7.41). Catalysed by phosphatidate cytidylyltransferase: cdsA_1 (ERS445057_00864), cdsA_2 (ERS445057_00881).
- sn-Glycerol 3-phosphate <=> Glycerone phosphate. sn-Glycerol 3-phosphate + NAD+ <=> Glycerone phosphate + NADH + H+ (R00842, EC 1.1.1.94). Catalysed by glycerol-3-phosphate dehydrogenase (NAD(P)+): gpsA (ERS445057_01321).
- sn-Glycerol 3-phosphate <=> Glycerone phosphate. sn-Glycerol 3-phosphate + NADP+ <=> Glycerone phosphate + NADPH + H+ (R00844, EC 1.1.1.94). Catalysed by glycerol-3-phosphate dehydrogenase (NAD(P)+): gpsA.
- sn-Glycerol 3-phosphate <=> Glycerone phosphate. sn-Glycerol 3-phosphate + FAD <=> Glycerone phosphate + FADH2 (R00848, EC 1.1.5.3). Catalysed by glycerol-3-phosphate dehydrogenase: lhgO (ERS445057_00614).
- sn-Glycerol 3-phosphate <=> 1-Acyl-sn-glycerol 3-phosphate. Acyl phosphate + sn-Glycerol 3-phosphate <=> 1-Acyl-sn-glycerol 3-phosphate + Orthophosphate (R12241, EC 2.3.1.275). Catalysed by acyl phosphate:glycerol-3-phosphate acyltransferase: plsY (ERS445057_01766).
- D-Ribulose 5-phosphate <=> D-Xylulose 5-phosphate (R01529, EC 5.1.3.1). Catalysed by ribulose-phosphate 3-epimerase: rpe (ERS445057_01562).
- D-Fructose 6-phosphate <=> D-Fructose 1,6-bisphosphate. ATP + D-Fructose 6-phosphate <=> ADP + D-Fructose 1,6-bisphosphate (R00756, EC 2.7.1.11). Catalysed by 6-phosphofructokinase 1: pfkA (ERS445057_01933).
- D-Fructose 1,6-bisphosphate <=> Glycerone phosphate + D-Glyceraldehyde 3-phosphate (R01068, EC 4.1.2.13). Catalysed by fructose-bisphosphate aldolase, class I: fda (ERS445057_00775).
- D-Glyceraldehyde 3-phosphate <=> Glycerone phosphate (R01015, EC 5.3.1.1). Catalysed by triosephosphate isomerase (TIM): pgk_tpi (ERS445057_01969).
- D-Glyceraldehyde 3-phosphate <=> 3-Phospho-D-glyceroyl phosphate. D-Glyceraldehyde 3-phosphate + Orthophosphate + NAD+ <=> 3-Phospho-D-glyceroyl phosphate + NADH + H+ (R01061, EC 1.2.1.12). Catalysed by glyceraldehyde 3-phosphate dehydrogenase (phosphorylating): gap (ERS445057_01609).
- D-Glyceraldehyde 3-phosphate + D-Fructose 6-phosphate <=> D-Erythrose 4-phosphate + D-Xylulose 5-phosphate. D-Fructose 6-phosphate + D-Glyceraldehyde 3-phosphate <=> D-Erythrose 4-phosphate + D-Xylulose 5-phosphate (R01067, EC 2.2.1.1). Catalysed by transketolase: tkt (ERS445057_00735), dxs_1 (ERS445057_00736).
- D-Glyceraldehyde 3-phosphate + Sedoheptulose 7-phosphate <=> D-Xylulose 5-phosphate + D-Ribose 5-phosphate. Sedoheptulose 7-phosphate + D-Glyceraldehyde 3-phosphate <=> D-Ribose 5-phosphate + D-Xylulose 5-phosphate (R01641, EC 2.2.1.1). Catalysed by transketolase: tkt, dxs_1.
- D-Ribose 5-phosphate <=> 5-Phospho-alpha-D-ribose 1-diphosphate. ATP + D-Ribose 5-phosphate <=> AMP + 5-Phospho-alpha-D-ribose 1-diphosphate (R01049, EC 2.7.6.1). Catalysed by ribose-phosphate pyrophosphokinase: prs (ERS445057_00131).
- D-Ribose 5-phosphate <=> D-Ribulose 5-phosphate (R01056, EC 5.3.1.6). Catalysed by ribose 5-phosphate isomerase B: rpiB (ERS445057_00483).
- D-Fructose 6-phosphate <=> D-Fructose 1,6-bisphosphate. D-Fructose 1,6-bisphosphate + H2O <=> D-Fructose 6-phosphate + Orthophosphate (R00762, EC 3.1.3.11). Catalysed by fructose-1,6-bisphosphatase II: glpX (ERS445057_01037); fructose-1,6-bisphosphatase III: fbp (ERS445057_01422).
- Indole <=> L-Tryptophan. L-Serine + Indole <=> L-Tryptophan + H2O (R00674, EC 4.2.1.20). Catalysed by tryptophan synthase beta chain: trpB.
- L-Arginine <=> Agmatine. L-Arginine <=> Agmatine + CO2 (R00566, EC 4.1.1.19). Catalysed by arginine decarboxylase: speA (ERS445057_01796).
- D-Glucose 1-phosphate <=> alpha-D-Glucose 6-phosphate (R00959, EC 5.4.2.2). Catalysed by phosphoglucomutase: pgcA (ERS445057_01690).
- alpha-D-Glucose 6-phosphate <=> beta-D-Glucose 6-phosphate (R02739, EC 5.3.1.9). Catalysed by glucose-6-phosphate isomerase: pgi (ERS445057_00069).
- alpha-D-Glucose 6-phosphate <=> beta-D-Fructose 6-phosphate (R02740, EC 5.3.1.9). Catalysed by glucose-6-phosphate isomerase: pgi.
- alpha-D-Glucose 6-phosphate <=> D-Fructose 6-phosphate (R13199, EC 5.3.1.9). Catalysed by glucose-6-phosphate isomerase: pgi.
- D-Glucose 1-phosphate <=> D-Glucose 6-phosphate (R08639, EC 5.4.2.2). Catalysed by phosphoglucomutase: pgcA.
- D-Glucose 6-phosphate <=> D-Glucose. ATP + D-Glucose <=> ADP + D-Glucose 6-phosphate (R00299, EC 2.7.1.2). Catalysed by glucokinase: glcK (ERS445057_01030).
- D-Glucose 6-phosphate <=> D-Fructose 6-phosphate (R00771, EC 5.3.1.9). Catalysed by glucose-6-phosphate isomerase: pgi.
- Starch <=> D-Glucose 1-phosphate. Starch + Orthophosphate <=> Amylose + D-Glucose 1-phosphate (R02111, EC 2.4.1.1). Catalysed by glycogen phosphorylase: malP (ERS445057_01368); 4-alpha-glucanotransferase: malQ (ERS445057_01367).
- L-Homoserine <=> O-Succinyl-L-homoserine. Succinyl-CoA + L-Homoserine <=> CoA + O-Succinyl-L-homoserine (R01777, EC 2.3.1.46). Catalysed by homoserine O-succinyltransferase/O-acetyltransferase: metA (ERS445057_02122).
- O-Succinyl-L-homoserine <=> Succinate + L-Cystathionine. O-Succinyl-L-homoserine + L-Cysteine <=> L-Cystathionine + Succinate (R03260, EC 2.5.1.48). Catalysed by cystathionine gamma-synthase: mccB (ERS445057_00719).
- L-Threonine <=> Glycine. L-Threonine <=> Glycine + Acetaldehyde (R00751, EC 4.1.2.48). Catalysed by threonine aldolase: ltaE (ERS445057_01410).
- L-Threonine <=> 2-Oxobutanoate. L-Threonine <=> 2-Oxobutanoate + Ammonia (R00996, EC 4.3.1.19). Catalysed by threonine dehydratase: tdcB_1, tdcB_2.
- Penicillin <=> Penicilloic acid. Penicillin + H2O <=> Penicilloic acid (R06363, EC 3.5.2.6). Catalysed by beta-lactamase class A: penP (ERS445057_02180).
- Aminofructose 6-phosphate <=> Iminoerythrose 4-phosphate. Aminofructose 6-phosphate + D-Ribose 5-phosphate <=> Iminoerythrose 4-phosphate + Sedoheptulose 7-phosphate (R06590, EC 2.2.1.1). Catalysed by transketolase: tkt, dxs_1.
- AMP <=> ADP. ATP + AMP <=> 2 ADP (R00127, EC 2.7.4.3). Catalysed by adenylate kinase: ERS445057_00890.
- IMP <=> 1-(5'-Phosphoribosyl)-5-formamido-4-imidazolecarboxamide. IMP + H2O <=> 1-(5'-Phosphoribosyl)-5-formamido-4-imidazolecarboxamide (R01127, EC 3.5.4.10). Catalysed by phosphoribosylaminoimidazolecarboxamide formyltransferase / IMP cyclohydrolase: purH (ERS445057_01248).
- IMP <=> Xanthosine 5'-phosphate. IMP + NAD+ + H2O <=> Xanthosine 5'-phosphate + NADH + H+ (R01130, EC 1.1.1.205). Catalysed by IMP dehydrogenase: guaB (ERS445057_00960).
- Xanthosine 5'-phosphate <=> Xanthine. Xanthosine 5'-phosphate + Diphosphate <=> Xanthine + 5-Phospho-alpha-D-ribose 1-diphosphate (R02142, EC 2.4.2.8). Catalysed by hypoxanthine phosphoribosyltransferase: hpt (ERS445057_00732).
- Xanthosine <=> Xanthine. Xanthosine + Orthophosphate <=> Xanthine + alpha-D-Ribose 1-phosphate (R02297, EC 2.4.2.1). Catalysed by purine-nucleoside phosphorylase: deoD (ERS445057_01908).
- L-Asparagine <=> L-Aspartate. ATP + L-Aspartate + Ammonia <=> AMP + Diphosphate + L-Asparagine (R00483, EC 6.3.1.1). Catalysed by aspartate--ammonia ligase: asnA (ERS445057_01442).
- L-Asparagine <=> L-Aspartate. L-Asparagine + H2O <=> L-Aspartate + Ammonia (R00485, EC 3.5.1.1). Catalysed by L-asparaginase: ansA (ERS445057_01466).
- (S)-Lactate <=> Pyruvate. (S)-Lactate + NAD+ <=> Pyruvate + NADH + H+ (R00703, EC 1.1.1.27). Catalysed by L-lactate dehydrogenase: ldhB (ERS445057_01025).
- 5-Phosphoribosylamine <=> 5-Phospho-alpha-D-ribose 1-diphosphate. 5-Phosphoribosylamine + Diphosphate + L-Glutamate <=> L-Glutamine + 5-Phospho-alpha-D-ribose 1-diphosphate + H2O (R01072, EC 2.4.2.14). Catalysed by amidophosphoribosyltransferase: purF (ERS445057_01244).
- L-Leucine <=> 4-Methyl-2-oxopentanoate. L-Leucine + 2-Oxoglutarate <=> 4-Methyl-2-oxopentanoate + L-Glutamate (R01090, EC 2.6.1.42). Catalysed by branched-chain amino acid aminotransferase: ilvE.
- Butanoyl-CoA <=> Crotonoyl-CoA. Butanoyl-CoA + FAD <=> FADH2 + Crotonoyl-CoA (R01175, EC 1.3.8.1). Catalysed by butyryl-CoA dehydrogenase: ERS445057_01435, ERS445057_02141.
- alpha-D-Glucose <=> beta-D-Glucose (R01602, EC 5.1.3.3). Catalysed by aldose 1-epimerase: mro (ERS445057_00359).
- beta-D-Glucose <=> beta-D-Glucose 6-phosphate. ATP + beta-D-Glucose <=> ADP + beta-D-Glucose 6-phosphate (R01600, EC 2.7.1.2). Catalysed by glucokinase: glcK.
- Apo-[acyl-carrier protein] <=> Acyl-carrier protein. CoA + Apo-[acyl-carrier protein] <=> Adenosine 3',5'-bisphosphate + Acyl-carrier protein (R01625, EC 2.7.8.7). Catalysed by holo-[acyl-carrier protein] synthase: acpS (ERS445057_01945).
- alpha-D-Glucose <=> alpha-D-Glucose 6-phosphate. ATP + alpha-D-Glucose <=> ADP + alpha-D-Glucose 6-phosphate (R01786, EC 2.7.1.2). Catalysed by glucokinase: glcK.
- (S)-3-Hydroxybutanoyl-CoA <=> Crotonoyl-CoA. (S)-3-Hydroxybutanoyl-CoA <=> Crotonoyl-CoA + H2O (R03026, EC 4.2.1.150). Catalysed by short-chain-enoyl-CoA hydratase: echA8 (ERS445057_01195).
- (S)-2-Methylbutanoyl-CoA <=> 2-Methylbut-2-enoyl-CoA. (S)-2-Methylbutanoyl-CoA + Acceptor <=> 2-Methylbut-2-enoyl-CoA + Reduced acceptor (R03172, EC 1.3.8.1). Catalysed by butyryl-CoA dehydrogenase: ERS445057_01435, ERS445057_02141.
- 5-Phosphoribosylamine <=> 5'-Phosphoribosylglycinamide. ATP + 5-Phosphoribosylamine + Glycine <=> ADP + Orthophosphate + 5'-Phosphoribosylglycinamide (R04144, EC 6.3.4.13). Catalysed by phosphoribosylamine---glycine ligase: purD (ERS445057_01249).
- 5'-Phosphoribosylglycinamide <=> 5'-Phosphoribosyl-N-formylglycinamide. 10-Formyltetrahydrofolate + 5'-Phosphoribosylglycinamide <=> Tetrahydrofolate + 5'-Phosphoribosyl-N-formylglycinamide (R04325, EC 2.1.2.2). Catalysed by phosphoribosylglycinamide formyltransferase 1: purN (ERS445057_01246).
- 5'-Phosphoribosyl-N-formylglycinamide <=> 2-(Formamido)-N1-(5'-phosphoribosyl)acetamidine. ATP + 5'-Phosphoribosyl-N-formylglycinamide + L-Glutamine + H2O <=> ADP + Orthophosphate + 2-(Formamido)-N1-(5'-phosphoribosyl)acetamidine + L-Glutamate (R04463, EC 6.3.5.3). Catalysed by phosphoribosylformylglycinamidine synthase: purL (ERS445057_01241).
- 2-(Formamido)-N1-(5'-phosphoribosyl)acetamidine <=> Aminoimidazole ribotide. ATP + 2-(Formamido)-N1-(5'-phosphoribosyl)acetamidine <=> ADP + Orthophosphate + Aminoimidazole ribotide (R04208, EC 6.3.3.1). Catalysed by phosphoribosylformylglycinamidine cyclo-ligase: purM (ERS445057_01245).
- 5-Carboxyamino-1-(5-phospho-D-ribosyl)imidazole <=> 1-(5-Phospho-D-ribosyl)-5-amino-4-imidazolecarboxylate (R07405, EC 5.4.99.18). Catalysed by 5-(carboxyamino)imidazole ribonucleotide mutase: purE (ERS445057_01242).
- 1-(5-Phospho-D-ribosyl)-5-amino-4-imidazolecarboxylate <=> 1-(5'-Phosphoribosyl)-5-amino-4-(N-succinocarboxamide)-imidazole. ATP + 1-(5-Phospho-D-ribosyl)-5-amino-4-imidazolecarboxylate + L-Aspartate <=> ADP + Orthophosphate + 1-(5'-Phosphoribosyl)-5-amino-4-(N-succinocarboxamide)-imidazole (R04591, EC 6.3.2.6). Catalysed by phosphoribosylaminoimidazole-succinocarboxamide synthase: purC (ERS445057_01243).
- 1-(5'-Phosphoribosyl)-5-amino-4-(N-succinocarboxamide)-imidazole <=> 1-(5'-Phosphoribosyl)-5-amino-4-imidazolecarboxamide. 1-(5'-Phosphoribosyl)-5-amino-4-(N-succinocarboxamide)-imidazole <=> Fumarate + 1-(5'-Phosphoribosyl)-5-amino-4-imidazolecarboxamide (R04559, EC 4.3.2.2). Catalysed by adenylosuccinate lyase: purB (ERS445057_00830).
- 1-(5'-Phosphoribosyl)-5-amino-4-imidazolecarboxamide <=> 1-(5'-Phosphoribosyl)-5-formamido-4-imidazolecarboxamide. 10-Formyltetrahydrofolate + 1-(5'-Phosphoribosyl)-5-amino-4-imidazolecarboxamide <=> Tetrahydrofolate + 1-(5'-Phosphoribosyl)-5-formamido-4-imidazolecarboxamide (R04560, EC 2.1.2.3). Catalysed by phosphoribosylaminoimidazolecarboxamide formyltransferase / IMP cyclohydrolase: purH.
- UDP-glucose <=> D-Glucose 1-phosphate. UTP + D-Glucose 1-phosphate <=> Diphosphate + UDP-glucose (R00289, EC 2.7.7.9). Catalysed by UTP--glucose-1-phosphate uridylyltransferase: gtaB_1 (ERS445057_00385), gtaB_2 (ERS445057_00922).
- Sucrose <=> D-Fructose. Sucrose + H2O <=> D-Fructose + D-Glucose (R00801, EC 3.2.1.26). Catalysed by beta-fructofuranosidase: scrB (ERS445057_00954).

[Other genes on the map]
- ppdK (ERS445057_01423): Pyruvate%2C phosphate dikinase [K01006; EC 2.7.9.1]
- plsX (ERS445057_00571): Phosphate acyltransferase [K03621; EC 2.3.1.274]

This pathway is Biosynthesis of secondary metabolites - Fusobacterium polymorphum.
KEGG pathway fpol01110

[Modules complete in this genome]
- Valine/isoleucine biosynthesis, pyruvate => valine / 2-oxobutanoate => isoleucine (M00019)
- Cysteine biosynthesis, serine => cysteine (M00021)
- Phenylalanine biosynthesis, chorismate => phenylpyruvate => phenylalanine (M00024)
- Threonine biosynthesis, aspartate => homoserine => threonine (M00018)
- Leucine biosynthesis, 2-oxoisovalerate => 2-oxoisocaproate (M00432)
